One subsystem of AGORA2 Staphylococcus aureus M0438, a genome-scale metabolic model of Staphylococcus aureus M0438, version 2.01: 10 reactions and 10 genes.

1. glutamate-1-semialdehyde aminotransferase, EC 5.4.3.8
   L-Glutamate 1-semialdehyde <=> 5-Amino-4-oxopentanoate  (cytosol)
   Genes: UIA_RS12690 or UIA_RS11505

2. Porphobilinogen Synthase, EC 4.2.1.24
   2 5-Amino-4-oxopentanoate => 2 H2O + H+ + Porphobilinogen  (cytosol)
   Genes: UIA_RS11510

3. Hydroxymethylbilane Synthase, EC 2.5.1.61, 4.3.1.8
   H2O + 4 Porphobilinogen => Hydroxymethylbilane + 4 Ammonium  (cytosol)
   Genes: UIA_RS11520

4. Uroporphyrinogen-Iii Synthase, EC 4.2.1.75
   Hydroxymethylbilane => H2O + Uroporphyrinogen III  (cytosol)
   Genes: UIA_RS11515

5. Uroporphyrinogen Decarboxylase (Uroporphyrinogen Iii), EC 4.1.1.37
   4 H+ + Uroporphyrinogen III => 4 CO2 + Coproporphyrinogen III  (cytosol)
   Genes: UIA_RS12440

6. Coproporphyrinogen Oxidase (O2 Required), EC 1.3.3.3
   Coproporphyrinogen III + 2 H+ + O2 => 2 CO2 + 2 H2O + Protoporphyrinogen IX  (cytosol)
   Genes: UIA_RS11075

7. protoporphyrin hydrolase, EC 1.3.3.4
   3 O2 + 2 Protoporphyrinogen IX => 6 H2O + 2 Protoporphyrin  (cytosol)
   Genes: UIA_RS12430

8. Ferrochelatase, Cytosol
   Fe2+ + Protoporphyrin => 2 H+ + Protoheme  (cytosol)
   Genes: UIA_RS12435

9. Heme O synthase, EC 2.5.1.-
   Farnesyl diphosphate + H2O + Protoheme => Heme O + Diphosphate  (cytosol)
   Genes: UIA_RS08270

10. uroporphyrinogen decarboxylase (uroporphyrinogen I), EC 4.1.1.37
   UroporphyrinogenI + 4 H+ => 4 CO2 + Coproporphyrinogen I  (cytosol)
   Genes: UIA_RS12440

Genes: UIA_RS11075, UIA_RS12435, UIA_RS12690, UIA_RS11505, UIA_RS08270, UIA_RS11520, UIA_RS11510, UIA_RS12430, UIA_RS11515, UIA_RS12440

Subsystem: Heme synthesis